One subsystem of LF82 (PaulineGHG/aucomana), a genome-scale metabolic model of an organism or community that the file does not name: 4 reactions and 5 genes.

1. Phosphoglucomutase
   α-D-glucopyranose 1-phosphate <=> D-glucopyranose 6-phosphate  (cytosol)
   Genes: (LF82_1632) or (LF82_0843)

2. RXN-761
   ADP-α-D-glucose + D-glucopyranose 6-phosphate => α,α-trehalose 6-phosphate + ADP + H+  (cytosol)
   Genes: LF82_1581

3. Trehalose-phosphatase
   α,α-trehalose 6-phosphate + H2O => α,α-trehalose + phosphate  (cytosol)
   Genes: LF82_1582

4. 1,4-alpha-glucan-branching enzyme
   a (1→4)-α-D-glucan => a GlgE-glycogen  (cytosol)
   Genes: LF82_0837

Genes: LF82_1632, LF82_0843, LF82_0837, LF82_1581, LF82_1582

Subsystem: glycogen biosynthesis III (from alpha-maltose 1-phosphate)